One subsystem of AGORA2 Bacillus cereus E33L, a genome-scale metabolic model of Bacillus cereus E33L, version 2.01: 20 reactions and 13 genes.

1. 8-amino-7-oxononanoate synthase, EC 2.3.1.47
   L-alanine + proton + Pimeloyl-CoA <=> 8-Amino-7-oxononanoate + Carbon dioxide + Coenzyme A  (cytosol)
   MetaNetX MNXR733

2. adenosylmethionine-8-amino-7-oxononanoate transaminase, EC 2.6.1.62
   8-Amino-7-oxononanoate + S-Adenosyl-L-methionine <=> S-Adenosyl-4-methylthio-2-oxobutanoate + 7,8-Diaminononanoate  (cytosol)
   Genes: 288681.15.1556.peg or 288681.15.4102.peg
   MetaNetX MNXR700

3. dethiobiotin synthase, EC 6.3.3.3
   ATP + Carbon dioxide + 7,8-Diaminononanoate => ADP + Dethiobiotin + 3 proton + hydrogenphosphate  (cytosol)
   Genes: 288681.15.4101.peg
   MetaNetX MNXR1455

4. Biotin synthase, EC 2.8.1.6
   S-Adenosyl-L-methionine + Dethiobiotin + Sulfur => Biotin + 5-Deoxyadenosine + proton + L-methionine  (cytosol)
   Genes: 288681.15.4097.peg
   MetaNetX MNXR81823

5. Biotin-amide amidohydrolase
   Biotin amide + Water <=> Biotin + Ammonium  (cytosol)
   Genes: BF28_RS19705 or BF28_RS28600 or WP_001001577.1 or WP_000436672.1

6. Biotin-[Acetyl Coenzyme A-Carboxylase] Ligase, EC 6.2.1.11, 6.3.4.10, 6.3.4.11, 6.3.4.15, 6.3.4.9
   ATP + Biotin + proton => Biotinyl-5-AMP + Diphosphate  (cytosol)
   Genes: WP_000486746.1
   Rhea 31118; KEGG R01074; MetaNetX MNXR96208

7. biotin-[acetyl-CoA-carboxylase] ligase, irreversible, EC 6.2.1.11, 6.3.4.9, 6.3.4.10, 6.3.4.11, 6.3.4.15
   Biotinyl-5-AMP + Diphosphate => ATP + Biotin + proton  (cytosol)
   Genes: WP_000486746.1
   MetaNetX MNXR934

8. Holocarboxylase Synthestase (Biotin Protein Ligase)
   Apocarboxylase (Lys residue) + Biotinyl-5-AMP => AMP + Holocarboxylase (biotin covalent bound to Lys residue of apoC) + proton  (cytosol)
   Genes: WP_000486746.1
   MetaNetX MNXR96332

9. biotin-carboxyl-carrier-protein:carbon-dioxide ligase (ADP-forming)
   Holocarboxylase (biotin covalent bound to Lys residue of apoC) + ATP + Bicarbonate => ADP + Carboxybiotin-carboxyl-carrier protein + proton + hydrogenphosphate  (cytosol)
   Genes: (unknown gene and BF28_RS10050 and BF28_RS10045 and unknown gene) or WP_000196802.1

10. Biotinidase (Biotin), EC 3.5.1.12
   Biocytin + Water => Biotin + L-lysine  (cytosol)
   Genes: WP_000436672.1 or BF28_RS19705 or WP_001001577.1 or BF28_RS28600
   MetaNetX MNXR96331

11. Malonyl-CoA methyltransferase BioC, EC 2.1.1.197
   S-Adenosyl-L-methionine + Malonyl-CoA => S-Adenosyl-L-homocysteine + Malonyl-CoA methyl ester  (cytosol)

12. Malonyl-CoA condensation catalyzed by FabH
   proton + Malonyl-[acyl-carrier protein] + Malonyl-CoA methyl ester => 3-ketoglutaryl-ACP methyl ester + Carbon dioxide + Coenzyme A  (cytosol)

13. 3-ketoacyl-ACP-reductase (FabG)
   3-ketoglutaryl-ACP methyl ester + proton + Nicotinamide adenine dinucleotide phosphate - reduced => 3-hydroxyglutaryl-ACP methyl ester + Nicotinamide adenine dinucleotide phosphate  (cytosol)

14. 3-hydroxyacyl-ACP-dehydratase (FabZ)
   3-hydroxyglutaryl-ACP methyl ester => Enoylglutaryl-ACP methyl ester + Water  (cytosol)

15. Enoyl-ACP-reductase (FabI)
   Enoylglutaryl-ACP methyl ester + proton + Nicotinamide adenine dinucleotide phosphate - reduced => Glutaryl-ACP methyl ester + Nicotinamide adenine dinucleotide phosphate  (cytosol)

16. Glutaryl-ACP condensation catalyzed by FabB or FabF
   Glutaryl-ACP methyl ester + proton + Malonyl-[acyl-carrier protein] => 3-ketopimeloyl-ACP methyl ester + acyl carrier protein + Carbon dioxide  (cytosol)

17. 3-ketoacyl-ACP-reductase (FabG)
   3-ketopimeloyl-ACP methyl ester + proton + Nicotinamide adenine dinucleotide phosphate - reduced => 3-hydroxypimeloyl-ACP methyl ester + Nicotinamide adenine dinucleotide phosphate  (cytosol)

18. 3-hydroxyacyl-ACP-dehydratase (FabZ)
   3-hydroxypimeloyl-ACP methyl ester => Enoylpimeloyl-ACP methyl ester + Water  (cytosol)

19. Enoyl-ACP-reductase (FabI)
   Enoylpimeloyl-ACP methyl ester + proton + Nicotinamide adenine dinucleotide phosphate - reduced => Nicotinamide adenine dinucleotide phosphate + Pimeloyl-ACP methyl ester  (cytosol)

20. Cleavage of ester from pimeloyl-ACP methyl ester (BioH), EC 3.1.1.85
   Water + Pimeloyl-ACP methyl ester => proton + methanol + Pimeloyl-ACP  (cytosol)
   Genes: 288681.15.4099_4.peg

Subsystem: Biotin metabolism